One subsystem of 1380768.3 (emmamglass/Bacterial_Pathogens_GENRE_Database), a genome-scale metabolic model of Campylobacter jejuni subsp. jejuni 00-2538: 23 reactions and 21 genes.
The model file names no subsystems; reactions are grouped by the subsystem or pathway that their identifiers have in BiGG, VMH, KEGG or MetaCyc, so a group may be only a fragment of its pathway.
Identifiers like cje:Cj0532 are KEGG genes, often of other species, which seem to stand in for this genome's matching genes.

reaction | equation | compartment | EC | gene rule | PMID
(R)-2-hydroxyacid:NAD+ oxidoreductase | (2R)-3-Sulfolactate + NAD <-> 3-Sulfopyruvate + NADH + H+ | cytosol | 1.1.1.272, 1.1.1.337 | cje:Cj0532 | -
L-Cysteate:2-oxoglutarate aminotransferase | L-Cysteate + 2-Oxoglutarate <-> L-Glutamate + 3-Sulfopyruvate | cytosol | 2.6.1.1 | cje:Cj0762c | -
3-Sulfino-L-Alanine:2-Oxoglutarate Aminotransferase | 3-Sulfinoalanine + 2-Oxoglutarate <-> 3-Sulfinopyruvate + L-Glutamate | cytosol | 2.6.1.1 | cje:Cj0762c | -
CGT | Mercaptopyruvate + L-Glutamate <-> 2-Oxoglutarate + L-Cysteine | cytosol | 2.6.1.1, 2.6.1.3 | cje:Cj0762c | -
L-Cysteine Hydrogen-Sulfide-Lyase (Deaminating; Pyruvate-Forming) | H2O + L-Cysteine -> NH3 + Pyruvate + H+ + H2S | cytosol | 4.1.99.1, 4.4.1.1, 4.4.1.28 | cjj:CJJ81176_1392 or cjb:BN148_1393 | -
L-Cystine L-Cysteine-Lyase (Deaminating) | L-Cystine + H2O <-> Thiocysteine + NH3 + Pyruvate | cytosol | 4.4.1.1, 4.4.1.8 | cjj:CJJ81176_1392 or cjb:BN148_1393 | -
O-Acetyl-L-Homoserine:Hydrogen Sulfide S-(3-Amino-3-Carboxypropyl)Transferase | O-Acetyl-L-homoserine + H2S -> Acetate + Homocysteine | cytosol | 2.5.1.49, 4.2.99.10 | cjej:N564_01723 | -
5-Methyltetrahydropteroyltriglutamate---Homocysteine S-Methyltransferase | Homocysteine + 5-Methyltetrahydropteroyltri-L-glutamate -> Tetrahydropteroyltri-L-glutamate + L-Methionine | cytosol | 2.1.1.14 | cjej:N564_01164 | -
L-Methionine methanethiol-lyase (deaminating) | L-Methionine + H2O -> MTTL + NH3 + 2-Oxobutyrate | cytosol | 4.4.1.11 | cbi:CLJ_B0032 | -
Methionine Adenosyltransferase | H2O + ATP + L-Methionine -> Phosphate + PPi + S-Adenosyl-L-methionine + H+ | cytosol | 2.5.1.6 | cjx:BN867_10880 | -
DNA (cytosine-5-)-methyltransferase | DNA cytosine + S-Adenosyl-L-methionine <-> DNA 5-methylcytosine + S-Adenosyl-homocysteine + H+ | cytosol | 2.1.1.37 | mani:DP067_03585 or dsw:QR90_05065 | -
S-Adenosyl-L-homocysteine homocysteinylribohydrolase | H2O + S-Adenosyl-homocysteine <-> S-Ribosylhomocysteine + Adenine | cytosol | 3.2.2.9 | cjn:ICDCCJ07001_110 or ctak:4412677_00182 | -
5'-methylthioadenosine nucleosidase | 5-Methylthioadenosine + H2O <-> 5-Methylthio-D-ribose + Adenine | cytosol | 3.2.2.16, 3.2.2.9 | cjn:ICDCCJ07001_110 or ctak:4412677_00182 | -
S-(5-deoxy-D-ribos-5-yl)-L-homocysteine homocysteine-lyase[(4S)-4,5-dihydroxypentan-2,3-dione-forming] | S-Ribosylhomocysteine -> N-(3-Oxododecanoyl)homoserine lactone + Homocysteine | cytosol | 4.4.1.21 | cje:Cj1198 | -
5-Methyltetrahydrofolate:L-homocysteine S-methyltransferase | Homocysteine + 5-Methyltetrahydrofolate <-> L-Methionine + Tetrahydrofolate | cytosol | 2.1.1.13 | daa:AKL17_2636 | -
Cysteine Synthase | H2S + O-Acetyl-L-serine -> Acetate + L-Cysteine | cytosol | 2.5.1.47, 2.5.1.65 | cje:Cj0912c | -
5-Methylthio-5-deoxy-D-ribose-1-phosphate ketol-isomerase | methylthioribose-1-phosphate <-> methylthioribulose-1-phosphate | cytosol | 5.3.1.23 | aae:aq_2114 | -
Beta-cystathionase | (2R)-2-azaniumyl-4-{[(2R)-2-azaniumyl-2-carboxylatoethyl]sulfanyl}butanoate + H2O -> NH3 + Pyruvate + Homocysteine | cytosol | 4.4.1.8 | cjj:CJJ81176_1392 or cjb:BN148_1393 | -
L-Serine hydro-lyase (deaminating) | L-Serine <-> Dehydroalanine + H2O | cytosol | 4.3.1.17 | cje:Cj1624c | -
Serine Acetyltransferase | Acetyl-CoA + L-Serine <-> CoA + O-Acetyl-L-serine | cytosol | 2.3.1.30 | cje:Cj0763c or lic:LIC_12184 | -
3-Mercaptolactate:NAD+ oxidoreductase | 3-Mercaptolactate + NAD <-> NADH + H+ + Mercaptopyruvate | cytosol | 1.1.1.27 | cjej:N564_01129 | -
Homoserine O-Succinyltransferase | Succinyl-CoA + L-Homoserine -> O-Succinyl-L-homoserine + CoA | cytosol | 2.3.1.46 | cje:Cj1726c | -
Acetyl-CoA:L-homoserine O-acetyltransferase | Acetyl-CoA + L-Homoserine -> CoA + O-Acetyl-L-homoserine | cytosol | 2.3.1.31 | cje:Cj1726c | -

Genes: cbi:CLJ_B0032, cjej:N564_01164, cje:Cj0532, aae:aq_2114, cjj:CJJ81176_1392, cjb:BN148_1393, mani:DP067_03585, dsw:QR90_05065, cjej:N564_01723, cje:Cj1624c, cje:Cj0762c, cje:Cj0763c, lic:LIC_12184, cjej:N564_01129, cjx:BN867_10880, daa:AKL17_2636, cjn:ICDCCJ07001_110, ctak:4412677_00182, cje:Cj1726c, cje:Cj0912c, cje:Cj1198

Subsystem: Cysteine and methionine metabolism